Biotin metabolism in Mycobacterium canettii CIPT 140070010
Subsystem of Path2Models BMID000000142841, a genome-scale metabolic model of Mycobacterium canettii CIPT 140070010. It holds 9 reactions and 10 genes.
The model assigns no subsystems; reactions are grouped by the KEGG pathway of their KEGG reaction, so a group may be only a fragment of its pathway. Arrows are two-way because the pipeline did not curate directions.

- H(+) + AMP + Holo-[carboxylase] <=> biotinyl-5'-AMP + Apo-[carboxylase] in the intracellular. Biotinyl-5'-AMP:apo-[carboxylase] ligase (AMP-forming) (EC 6.3.4.10, 6.3.4.11, 6.3.4.15, 6.3.4.9), encoded by BN42_41336. KEGG R05145.
- H(+) + ATP + biotin <=> diphosphate(3-) + biotinyl-5'-AMP in the intracellular. biotin:CoA ligase (AMP-forming) (EC 6.2.1.11, 6.3.4.10, 6.3.4.11, 6.3.4.15, 6.3.4.9), encoded by BN42_41336. KEGG R01074.
- 2 H(+) + dethiobiotin(1-) + 2 S-adenosyl-L-methionine + 2 e(-) + a sulfur acceptor <=> biotin + 2 5'-deoxyadenosine + 2 L-methionine zwitterion in the intracellular. dethiobiotin:sulfur sulfurtransferase (EC 2.8.1.6), encoded by BN42_21511. KEGG R01078.
- 3 H(+) + dethiobiotin(1-) + ADP + phosphate <=> 7,8-diaminononanoate cation + CO(2) + ATP in the intracellular. 7,8-Diaminononanoate:carbon-dioxide cyclo-ligase (EC 6.3.3.3), encoded by BN42_21504. KEGG R03182.
- H(+) + L-alanine zwitterion + pimeloyl-CoA(5-) <=> 8-amino-7-oxononanoic acid zwitterion + CoA + CO(2) in the intracellular. 6-Carboxyhexanoyl-CoA:L-alanine C-carboxyhexanoyltransferase (decarboxylating) (EC 2.3.1.47), encoded by BN42_10055 or BN42_21503. KEGG R03210.
- 8-amino-7-oxononanoic acid zwitterion + S-adenosyl-L-methionine <=> 7,8-diaminononanoate cation + S-adenosyl-4-methylthio-2-oxobutanoate in the intracellular. S-Adenosyl-L-methionine:8-amino-7-oxononanoate aminotransferase (EC 2.6.1.62), encoded by BN42_21502. KEGG R03231.
- 8-amino-7-oxononanoic acid zwitterion + CO(2) + holo-[acyl-carrier protein] <=> Pimelyl-[acyl-carrier protein] + L-alanine zwitterion in the intracellular. RXN-11484.c (EC 2.3.1.47), encoded by BN42_10055 or BN42_21503. KEGG R10124.
- H(+) + NADPH + 3-Ketoglutaryl-[acp] methyl ester <=> NADP(+) + 3-Hydroxyglutaryl-[acp] methyl ester in the intracellular. 3-hydroxyglutaryl-[acp]-methyl-ester:NADP+ oxidoreductase (EC 1.1.1.100), encoded by BN42_10286 or BN42_21260 or BN42_50181 or BN42_90056. KEGG R10116.
- H(+) + NADPH + 3-Ketopimeloyl-[acp] methyl ester <=> NADP(+) + 3-Hydroxypimeloyl-[acp] methyl ester in the intracellular. 3-hydroxypimeloyl-[acp]-methyl-ester:NADP+ oxidoreductase (EC 1.1.1.100), encoded by BN42_10286 or BN42_21260 or BN42_50181 or BN42_90056. KEGG R10120.